One subsystem of new_model_v2 (LewisLabUCSD/celegans_reconciliation), a genome-scale metabolic model of an organism or community that the file does not name: 91 reactions and 27 genes.

reaction | equation | compartment | EC | gene rule | PMID
accoatm | Acetyl-CoA [mitochondrion] <=> Acetyl-CoA [cytosol] | several | - | - | -
nadtm | NAD+ [mitochondrion] <=> NAD+ [cytosol] | several | - | - | -
nadhtm | NADH [mitochondrion] <=> NADH [cytosol] | several | - | - | -
nadptm | NADP+ [mitochondrion] <=> NADP+ [cytosol] | several | - | - | -
nadphtm | NADPH [mitochondrion] <=> NADPH [cytosol] | several | - | - | -
Major Facilitator(MFS) TCDB:2.A.1.4.7 | Phosphate [mitochondrion] + Glycerol 3-phosphate [cytosol] => Phosphate [cytosol] + Glycerol 3-phosphate [mitochondrion] | several | - | - | -
pyruvate mitochondrial transport via proton symport | H+ [cytosol] + Pyruvate [cytosol] <=> Pyruvate [mitochondrion] + H+ [mitochondrion] | several | - | - | 19087963
RX transport | RX [cytosol] <=> RX [mitochondrion] | several | - | - | -
Ubiquinol 8 transport | L-Selenomethionine [cytosol] => L-Selenomethionine [mitochondrion] | several | - | - | -
Met tRNA transport | L-Methionyl-tRNA (Met) [cytosol] <=> L-Methionyl-tRNA (Met) [mitochondrion] | several | - | - | -
Sec tRNA transport | tRNA(sec) [cytosol] <=> tRNA(sec) [mitochondrion] | several | - | - | -
Transport reaction | L-Serine [cytosol] => L-Serine [mitochondrion] | several | - | - | -
r1291 | Propanoyl-CoA [cytosol] <=> Propanoyl-CoA [mitochondrion] | several | - | - | -
Free diffusion | Bicarbonate [cytosol] <=> Bicarbonate [mitochondrion] | several | - | - | -
tyrtm | L-Tyrosine [cytosol] => L-Tyrosine [mitochondrion] | several | - | - | -
oxtm | O2 [cytosol] <=> O2 [mitochondrion] | several | - | - | -
ARACHFATPtc | ATP [cytosol] + CoA [cytosol] + arachidate [extracellular space] => AMP [cytosol] + Diphosphate [cytosol] + arachidoyl-CoA [cytosol] | several | - | T27A1.5 or Y43F4B.7 or H32K16.1 or Y38H6C.17 or C44B7.6 or F59B2.2 or D1009.1 or F28D1.9 | -
Carnitine Transport by Atb0 | 2 Sodium [extracellular space] + Chloride [extracellular space] + L-Carnitine [extracellular space] => L-Carnitine [cytosol] + 2 Sodium [cytosol] + Chloride [cytosol] | several | - | T03F7.1 | -
CYSSNAT4te | Sodium [extracellular space] + L-Cysteine [extracellular space] <=> L-Cysteine [cytosol] + Sodium [cytosol] | several | - | M01G5.5 | -
CYTDt2r | H+ [extracellular space] + Cytidine [extracellular space] <=> H+ [cytosol] + Cytidine [cytosol] | several | - | (F52H2.4 or ZK822.5) or ND | -
Dopa Transport by Ent4 | H+ [extracellular space] + Dopamine [extracellular space] <=> H+ [cytosol] + Dopamine [cytosol] | several | - | (F27E11.2 or F27E11.1) or ND | -
THF transport | 5,6,7,8-Tetrahydrofolate => | extracellular space | - | (C06H2.4) or NA | - Closed in the default model.
Htn | H+ [nucleus] <=> H+ [cytosol] | several | - | - | -
Folate Transport by ABCa11 | ATP [cytosol] + H2O [cytosol] + Folate [cytosol] => ADP [cytosol] + H+ [cytosol] + Phosphate [cytosol] + Folate [extracellular space] | several | - | F14F4.3 or Y39D8C.1 or F12B6.1 or C48B4.4 or Y53C10A.9 or F56F4.6 or F57C12.5 or F57C12.4 or F57C12.5 or F57C12.4 or C34G6.4 or F20B6.3 | -
Folate Transport by Oat1 | 2-Oxoglutarate [cytosol] + Folate [extracellular space] + Sodium [extracellular space] <=> Folate [cytosol] + Sodium [cytosol] + 2-Oxoglutarate [extracellular space] | several | - | F14F4.3 | -
Boundary reactions, cytosol, both ways: Peptide.
Boundary reactions, extracellular space, both ways: (R)-lipoate; Phosphate; H2O; H+; CO2; D-Glucose; L-Arginine; L-Histidine; L-Isoleucine; L-Leucine; L-Methionine; L-Phenylalanine; L-Threonine; L-Tryptophan; L-Valine; O2; L-Lysine; Adenosylcobalamin; Folate; myo-Inositol; N-Acetyl-D-glucosamine; Uridine; Thymine; Guanosine; Cytidine; Adenosine; p-aminobenzoate; Thiamin; biotin; (R)-Pantothenate; Choline; Citrate; Nicotinate; Nicotinamide; Pyridoxamine; Pyridoxine; Pyridoxal; Riboflavin; Protoheme; sitosterol; Ca2+; cu2+; Manganese; Chloride; Zn(2+); potassium; Sodium; Fe2+; Mg2; Peptide; glycogenin; Formate; Reduced glutathione.
Boundary reactions, extracellular space, leaves the system: Urea; ammonia; L-Asparagine; L-Alanine; L-Aspartate; L-Cysteine; L-Glutamate; L-Glutamine; Glycine; L-Serine; L-Tyrosine; L-Proline.

Subsystem: Exchange